Sulfolipid Biosynthesis in an organism or community that the file does not name
Subsystem of ModelinRefCondition_pgp183_9_12_15_c (bgoli/cbmpy-dev), a genome-scale metabolic model of an organism or community that the file does not name. It holds 10 reactions.
The model file names no subsystems; reactions are grouped by the subsystem or pathway that their identifiers have in BiGG, VMH, KEGG or MetaCyc, so a group may be only a fragment of its pathway.

reaction | equation | compartment | EC | gene rule | PMID
SQD1: UDP-6-sulfo-6-deoxyglucose sulfohydrolase | H+ + UDPglucose + Sulfite -> H2O + UDP-6-sulfoquinovose | cytosol | 3.13.1.1 | - | -
SQD2_182_9_12: sulfoquinovosyltransferase  (n-C18_2) | H2O + 1,2-Diacyl-sn-glycerol (dioctadec-9-12-dienoyl, n-C18_2) + UDP-6-sulfoquinovose -> H+ + UDP + Sulfoquinovosyldiacylglycerol (n-C18_2) | cytosol | - | - | -
SQD2_180: sulfoquinovosyltransferase  (n-C18_0) | H2O + 1,2-Diacyl-sn-glycerol (dioctadecanoyl, n-C18_0) + UDP-6-sulfoquinovose -> H+ + UDP + Sulfoquinovosyldiacylglycerol (n-C18_0) | cytosol | - | - | -
SQD2_181_9: sulfoquinovosyltransferase  (n-C18_1) | H2O + 1,2-Diacyl-sn-glycerol (dioctadec-9-enoyl, n-C18_1) + UDP-6-sulfoquinovose -> H+ + UDP + Sulfoquinovosyldiacylglycerol (n-C18_1) | cytosol | - | - | -
SQD2_184_6_9_12_15: sulfoquinovosyltransferase  (n-C18_4) | H2O + 1,2-Diacyl-sn-glycerol (dioctadec-6-9-12-15-tetraenoyl, n-C18_4) + UDP-6-sulfoquinovose -> H+ + UDP + Sulfoquinovosyldiacylglycerol (n-C18_4) | cytosol | - | - | -
SQD2_183_9_12_15: sulfoquinovosyltransferase  (n-C18_3) | H2O + 1,2-Diacyl-sn-glycerol (dioctadec-9-12-15-trienoyl, n-C18_3) + UDP-6-sulfoquinovose -> H+ + UDP + Sulfoquinovosyldiacylglycerol (n-C18_3) | cytosol | - | - | -
SQD2_161: sulfoquinovosyltransferase  (n-C16_1) | H2O + 1,2-Diacyl-sn-glycerol (dihexadec-9-enoyl, n-C16_1) + UDP-6-sulfoquinovose -> H+ + UDP + Sulfoquinovosyldiacylglycerol (n-C16_1) | cytosol | - | - | -
SQD2_160: sulfoquinovosyltransferase  (n-C16_0) | H2O + 1,2-Diacyl-sn-glycerol (dihexadecanoyl, n-C16_0) + UDP-6-sulfoquinovose -> H+ + UDP + Sulfoquinovosyldiacylglycerol (n-C16_0) | cytosol | - | - | -
SQD2_181: sulfoquinovosyltransferase  (n-C18_1) | H2O + 1,2-Diacyl-sn-glycerol (dioctadec-11-enoyl, n-C18_1) + UDP-6-sulfoquinovose -> H+ + UDP + Sulfoquinovosyldiacylglycerol (n-C18_1) | cytosol | - | - | -
SQD2_183_6_9_12: sulfoquinovosyltransferase  (n-C18_3) | H2O + 1,2-Diacyl-sn-glycerol (dioctadec-6-9-12-trienoyl, n-C18_3) + UDP-6-sulfoquinovose -> H+ + UDP + Sulfoquinovosyldiacylglycerol (n-C18_3) | cytosol | - | - | -